Organism: Bos taurus

## Reactions catalysed
PG(18:0/18:0) + CDP-DG(22:6(4Z,7Z,10Z,13Z,16Z,19Z)/18:2(9Z,12Z)) => CL(18:0/18:0/22:6(4Z,7Z,10Z,13Z,16Z,19Z)/18:2(9Z,12Z)) + Cytidine monophosphate
PG(18:0/18:0) + CDP-DG(22:6(4Z,7Z,10Z,13Z,16Z,19Z)/20:4(5Z,8Z,11Z,14Z)) => CL(18:0/18:0/22:6(4Z,7Z,10Z,13Z,16Z,19Z)/20:4(5Z,8Z,11Z,14Z)) + Cytidine monophosphate
PG(18:0/18:0) + CDP-DG(22:6(4Z,7Z,10Z,13Z,16Z,19Z)/22:5(4Z,7Z,10Z,13Z,16Z)) => CL(18:0/18:0/22:6(4Z,7Z,10Z,13Z,16Z,19Z)/22:5(4Z,7Z,10Z,13Z,16Z)) + Cytidine monophosphate
PG(18:0/18:0) + CDP-DG(22:6(4Z,7Z,10Z,13Z,16Z,19Z)/22:5(7Z,10Z,13Z,16Z,19Z)) => CL(18:0/18:0/22:6(4Z,7Z,10Z,13Z,16Z,19Z)/22:5(7Z,10Z,13Z,16Z,19Z)) + Cytidine monophosphate
PG(18:0/18:0) + CDP-DG(22:6(4Z,7Z,10Z,13Z,16Z,19Z)/22:6(4Z,7Z,10Z,13Z,16Z,19Z)) => CL(18:0/18:0/22:6(4Z,7Z,10Z,13Z,16Z,19Z)/22:6(4Z,7Z,10Z,13Z,16Z,19Z)) + Cytidine monophosphate
PG(18:0/18:1(11Z)) + CDP-DG(16:1(9Z)/16:1(9Z)) => CL(18:0/18:1(11Z)/16:1(9Z)/16:1(9Z)) + Cytidine monophosphate
PG(18:0/18:1(11Z)) + CDP-DG(16:1(9Z)/18:0) => CL(18:0/18:1(11Z)/16:1(9Z)/18:0) + Cytidine monophosphate
PG(18:0/18:1(11Z)) + CDP-DG(16:1(9Z)/18:1(11Z)) => CL(18:0/18:1(11Z)/16:1(9Z)/18:1(11Z)) + Cytidine monophosphate
PG(18:0/18:1(11Z)) + CDP-DG(16:1(9Z)/18:1(9Z)) => CL(18:0/18:1(11Z)/16:1(9Z)/18:1(9Z)) + Cytidine monophosphate
PG(18:0/18:1(11Z)) + CDP-DG(18:0/18:1(11Z)) => CL(18:0/18:1(11Z)/18:0/18:1(11Z)) + Cytidine monophosphate
PG(18:0/18:1(11Z)) + CDP-DG(18:0/18:1(9Z)) => CL(18:0/18:1(11Z)/18:0/18:1(9Z)) + Cytidine monophosphate
PG(18:0/18:1(11Z)) + CDP-DG(18:0/18:2(9Z,12Z)) => CL(18:0/18:1(11Z)/18:0/18:2(9Z,12Z)) + Cytidine monophosphate
PG(18:0/18:1(11Z)) + CDP-DG(18:0/20:4(5Z,8Z,11Z,14Z)) => CL(18:0/18:1(11Z)/18:0/20:4(5Z,8Z,11Z,14Z)) + Cytidine monophosphate
PG(18:0/18:1(11Z)) + CDP-DG(18:0/22:5(4Z,7Z,10Z,13Z,16Z)) => CL(18:0/18:1(11Z)/18:0/22:5(4Z,7Z,10Z,13Z,16Z)) + Cytidine monophosphate
PG(18:0/18:1(11Z)) + CDP-DG(18:0/22:5(7Z,10Z,13Z,16Z,19Z)) => CL(18:0/18:1(11Z)/18:0/22:5(7Z,10Z,13Z,16Z,19Z)) + Cytidine monophosphate
PG(18:0/18:1(11Z)) + CDP-DG(18:0/22:6(4Z,7Z,10Z,13Z,16Z,19Z)) => CL(18:0/18:1(11Z)/18:0/22:6(4Z,7Z,10Z,13Z,16Z,19Z)) + Cytidine monophosphate
PG(18:0/18:1(11Z)) + CDP-DG(18:1(11Z)/16:0) => CL(18:0/18:1(11Z)/18:1(11Z)/16:0) + Cytidine monophosphate
PG(18:0/18:1(11Z)) + CDP-DG(18:1(11Z)/16:1(9Z)) => CL(18:0/18:1(11Z)/18:1(11Z)/16:1(9Z)) + Cytidine monophosphate
PG(18:0/18:1(11Z)) + CDP-DG(18:1(11Z)/18:0) => CL(18:0/18:1(11Z)/18:1(11Z)/18:0) + Cytidine monophosphate
PG(18:0/18:1(11Z)) + CDP-DG(18:1(11Z)/18:1(11Z)) => CL(18:0/18:1(11Z)/18:1(11Z)/18:1(11Z)) + Cytidine monophosphate
PG(18:0/18:1(11Z)) + CDP-DG(18:1(11Z)/18:1(9Z)) => CL(18:0/18:1(11Z)/18:1(11Z)/18:1(9Z)) + Cytidine monophosphate
PG(18:0/18:1(11Z)) + CDP-DG(18:1(11Z)/18:2(9Z,12Z)) => CL(18:0/18:1(11Z)/18:1(11Z)/18:2(9Z,12Z)) + Cytidine monophosphate
PG(18:0/18:1(11Z)) + CDP-DG(18:1(11Z)/20:4(5Z,8Z,11Z,14Z)) => CL(18:0/18:1(11Z)/18:1(11Z)/20:4(5Z,8Z,11Z,14Z)) + Cytidine monophosphate
PG(18:0/18:1(11Z)) + CDP-DG(18:1(11Z)/22:5(4Z,7Z,10Z,13Z,16Z)) => CL(18:0/18:1(11Z)/18:1(11Z)/22:5(4Z,7Z,10Z,13Z,16Z)) + Cytidine monophosphate
PG(18:0/18:1(11Z)) + CDP-DG(18:1(11Z)/22:5(7Z,10Z,13Z,16Z,19Z)) => CL(18:0/18:1(11Z)/18:1(11Z)/22:5(7Z,10Z,13Z,16Z,19Z)) + Cytidine monophosphate
PG(18:0/18:1(11Z)) + CDP-DG(18:1(11Z)/22:6(4Z,7Z,10Z,13Z,16Z,19Z)) => CL(18:0/18:1(11Z)/18:1(11Z)/22:6(4Z,7Z,10Z,13Z,16Z,19Z)) + Cytidine monophosphate
PG(18:0/18:1(11Z)) + CDP-DG(18:1(9Z)/16:0) => CL(18:0/18:1(11Z)/18:1(9Z)/16:0) + Cytidine monophosphate
PG(18:0/18:1(11Z)) + CDP-DG(18:1(9Z)/16:1(9Z)) => CL(18:0/18:1(11Z)/18:1(9Z)/16:1(9Z)) + Cytidine monophosphate
PG(18:0/18:1(11Z)) + CDP-DG(18:1(9Z)/18:0) => CL(18:0/18:1(11Z)/18:1(9Z)/18:0) + Cytidine monophosphate
PG(18:0/18:1(11Z)) + CDP-DG(18:1(9Z)/18:1(11Z)) => CL(18:0/18:1(11Z)/18:1(9Z)/18:1(11Z)) + Cytidine monophosphate
PG(18:0/18:1(11Z)) + CDP-DG(18:1(9Z)/18:1(9Z)) => CL(18:0/18:1(11Z)/18:1(9Z)/18:1(9Z)) + Cytidine monophosphate
PG(18:0/18:1(11Z)) + CDP-DG(18:1(9Z)/18:2(9Z,12Z)) => CL(18:0/18:1(11Z)/18:1(9Z)/18:2(9Z,12Z)) + Cytidine monophosphate
PG(18:0/18:1(11Z)) + CDP-DG(18:1(9Z)/20:4(5Z,8Z,11Z,14Z)) => CL(18:0/18:1(11Z)/18:1(9Z)/20:4(5Z,8Z,11Z,14Z)) + Cytidine monophosphate
PG(18:0/18:1(11Z)) + CDP-DG(18:1(9Z)/22:5(4Z,7Z,10Z,13Z,16Z)) => CL(18:0/18:1(11Z)/18:1(9Z)/22:5(4Z,7Z,10Z,13Z,16Z)) + Cytidine monophosphate
PG(18:0/18:1(11Z)) + CDP-DG(18:1(9Z)/22:5(7Z,10Z,13Z,16Z,19Z)) => CL(18:0/18:1(11Z)/18:1(9Z)/22:5(7Z,10Z,13Z,16Z,19Z)) + Cytidine monophosphate
PG(18:0/18:1(11Z)) + CDP-DG(18:1(9Z)/22:6(4Z,7Z,10Z,13Z,16Z,19Z)) => CL(18:0/18:1(11Z)/18:1(9Z)/22:6(4Z,7Z,10Z,13Z,16Z,19Z)) + Cytidine monophosphate
PG(18:0/18:1(11Z)) + CDP-DG(18:2(9Z,12Z)/18:0) => CL(18:0/18:1(11Z)/18:2(9Z,12Z)/18:0) + Cytidine monophosphate
PG(18:0/18:1(11Z)) + CDP-DG(18:2(9Z,12Z)/18:1(11Z)) => CL(18:0/18:1(11Z)/18:2(9Z,12Z)/18:1(11Z)) + Cytidine monophosphate
PG(18:0/18:1(11Z)) + CDP-DG(18:2(9Z,12Z)/18:1(9Z)) => CL(18:0/18:1(11Z)/18:2(9Z,12Z)/18:1(9Z)) + Cytidine monophosphate
PG(18:0/18:1(11Z)) + CDP-DG(18:2(9Z,12Z)/18:2(9Z,12Z)) => CL(18:0/18:1(11Z)/18:2(9Z,12Z)/18:2(9Z,12Z)) + Cytidine monophosphate
PG(18:0/18:1(11Z)) + CDP-DG(20:4(5Z,8Z,11Z,14Z)/18:0) => CL(18:0/18:1(11Z)/20:4(5Z,8Z,11Z,14Z)/18:0) + Cytidine monophosphate
PG(18:0/18:1(11Z)) + CDP-DG(20:4(5Z,8Z,11Z,14Z)/18:1(11Z)) => CL(18:0/18:1(11Z)/20:4(5Z,8Z,11Z,14Z)/18:1(11Z)) + Cytidine monophosphate
PG(18:0/18:1(11Z)) + CDP-DG(20:4(5Z,8Z,11Z,14Z)/18:1(9Z)) => CL(18:0/18:1(11Z)/20:4(5Z,8Z,11Z,14Z)/18:1(9Z)) + Cytidine monophosphate
PG(18:0/18:1(11Z)) + CDP-DG(20:4(5Z,8Z,11Z,14Z)/20:4(5Z,8Z,11Z,14Z)) => CL(18:0/18:1(11Z)/20:4(5Z,8Z,11Z,14Z)/20:4(5Z,8Z,11Z,14Z)) + Cytidine monophosphate
PG(18:0/18:1(11Z)) + CDP-DG(22:5(4Z,7Z,10Z,13Z,16Z)/18:0) => CL(18:0/18:1(11Z)/22:5(4Z,7Z,10Z,13Z,16Z)/18:0) + Cytidine monophosphate
PG(18:0/18:1(11Z)) + CDP-DG(22:5(4Z,7Z,10Z,13Z,16Z)/18:1(11Z)) => CL(18:0/18:1(11Z)/22:5(4Z,7Z,10Z,13Z,16Z)/18:1(11Z)) + Cytidine monophosphate
PG(18:0/18:1(11Z)) + CDP-DG(22:5(4Z,7Z,10Z,13Z,16Z)/18:1(9Z)) => CL(18:0/18:1(11Z)/22:5(4Z,7Z,10Z,13Z,16Z)/18:1(9Z)) + Cytidine monophosphate
PG(18:0/18:1(11Z)) + CDP-DG(22:5(4Z,7Z,10Z,13Z,16Z)/22:5(4Z,7Z,10Z,13Z,16Z)) => CL(18:0/18:1(11Z)/22:5(4Z,7Z,10Z,13Z,16Z)/22:5(4Z,7Z,10Z,13Z,16Z)) + Cytidine monophosphate
PG(18:0/18:1(11Z)) + CDP-DG(22:5(4Z,7Z,10Z,13Z,16Z)/22:5(7Z,10Z,13Z,16Z,19Z)) => CL(18:0/18:1(11Z)/22:5(4Z,7Z,10Z,13Z,16Z)/22:5(7Z,10Z,13Z,16Z,19Z)) + Cytidine monophosphate
PG(18:0/18:1(11Z)) + CDP-DG(22:5(7Z,10Z,13Z,16Z,19Z)/18:0) => CL(18:0/18:1(11Z)/22:5(7Z,10Z,13Z,16Z,19Z)/18:0) + Cytidine monophosphate
PG(18:0/18:1(11Z)) + CDP-DG(22:5(7Z,10Z,13Z,16Z,19Z)/18:1(11Z)) => CL(18:0/18:1(11Z)/22:5(7Z,10Z,13Z,16Z,19Z)/18:1(11Z)) + Cytidine monophosphate
PG(18:0/18:1(11Z)) + CDP-DG(22:5(7Z,10Z,13Z,16Z,19Z)/18:1(9Z)) => CL(18:0/18:1(11Z)/22:5(7Z,10Z,13Z,16Z,19Z)/18:1(9Z)) + Cytidine monophosphate
PG(18:0/18:1(11Z)) + CDP-DG(22:5(7Z,10Z,13Z,16Z,19Z)/22:5(4Z,7Z,10Z,13Z,16Z)) => CL(18:0/18:1(11Z)/22:5(7Z,10Z,13Z,16Z,19Z)/22:5(4Z,7Z,10Z,13Z,16Z)) + Cytidine monophosphate
PG(18:0/18:1(11Z)) + CDP-DG(22:5(7Z,10Z,13Z,16Z,19Z)/22:5(7Z,10Z,13Z,16Z,19Z)) => CL(18:0/18:1(11Z)/22:5(7Z,10Z,13Z,16Z,19Z)/22:5(7Z,10Z,13Z,16Z,19Z)) + Cytidine monophosphate
PG(18:0/18:1(11Z)) + CDP-DG(22:6(4Z,7Z,10Z,13Z,16Z,19Z)/18:0) => CL(18:0/18:1(11Z)/22:6(4Z,7Z,10Z,13Z,16Z,19Z)/18:0) + Cytidine monophosphate
PG(18:0/18:1(11Z)) + CDP-DG(22:6(4Z,7Z,10Z,13Z,16Z,19Z)/18:1(11Z)) => CL(18:0/18:1(11Z)/22:6(4Z,7Z,10Z,13Z,16Z,19Z)/18:1(11Z)) + Cytidine monophosphate
PG(18:0/18:1(11Z)) + CDP-DG(22:6(4Z,7Z,10Z,13Z,16Z,19Z)/18:1(9Z)) => CL(18:0/18:1(11Z)/22:6(4Z,7Z,10Z,13Z,16Z,19Z)/18:1(9Z)) + Cytidine monophosphate
PG(18:0/18:1(11Z)) + CDP-DG(22:6(4Z,7Z,10Z,13Z,16Z,19Z)/22:6(4Z,7Z,10Z,13Z,16Z,19Z)) => CL(18:0/18:1(11Z)/22:6(4Z,7Z,10Z,13Z,16Z,19Z)/22:6(4Z,7Z,10Z,13Z,16Z,19Z)) + Cytidine monophosphate
PG(18:0/18:1(9Z)) + CDP-DG(16:1(9Z)/16:1(9Z)) => CL(18:0/18:1(9Z)/16:1(9Z)/16:1(9Z)) + Cytidine monophosphate
PG(18:0/18:1(9Z)) + CDP-DG(16:1(9Z)/18:0) => CL(18:0/18:1(9Z)/16:1(9Z)/18:0) + Cytidine monophosphate
PG(18:0/18:1(9Z)) + CDP-DG(16:1(9Z)/18:1(11Z)) => CL(18:0/18:1(9Z)/16:1(9Z)/18:1(11Z)) + Cytidine monophosphate
PG(18:0/18:1(9Z)) + CDP-DG(16:1(9Z)/18:1(9Z)) => CL(18:0/18:1(9Z)/16:1(9Z)/18:1(9Z)) + Cytidine monophosphate
PG(18:0/18:1(9Z)) + CDP-DG(18:0/18:1(9Z)) => CL(18:0/18:1(9Z)/18:0/18:1(9Z)) + Cytidine monophosphate
PG(18:0/18:1(9Z)) + CDP-DG(18:0/18:2(9Z,12Z)) => CL(18:0/18:1(9Z)/18:0/18:2(9Z,12Z)) + Cytidine monophosphate
PG(18:0/18:1(9Z)) + CDP-DG(18:0/20:4(5Z,8Z,11Z,14Z)) => CL(18:0/18:1(9Z)/18:0/20:4(5Z,8Z,11Z,14Z)) + Cytidine monophosphate
PG(18:0/18:1(9Z)) + CDP-DG(18:0/22:5(4Z,7Z,10Z,13Z,16Z)) => CL(18:0/18:1(9Z)/18:0/22:5(4Z,7Z,10Z,13Z,16Z)) + Cytidine monophosphate
PG(18:0/18:1(9Z)) + CDP-DG(18:0/22:5(7Z,10Z,13Z,16Z,19Z)) => CL(18:0/18:1(9Z)/18:0/22:5(7Z,10Z,13Z,16Z,19Z)) + Cytidine monophosphate
PG(18:0/18:1(9Z)) + CDP-DG(18:0/22:6(4Z,7Z,10Z,13Z,16Z,19Z)) => CL(18:0/18:1(9Z)/18:0/22:6(4Z,7Z,10Z,13Z,16Z,19Z)) + Cytidine monophosphate
PG(18:0/18:1(9Z)) + CDP-DG(18:1(11Z)/16:0) => CL(18:0/18:1(9Z)/18:1(11Z)/16:0) + Cytidine monophosphate
PG(18:0/18:1(9Z)) + CDP-DG(18:1(11Z)/16:1(9Z)) => CL(18:0/18:1(9Z)/18:1(11Z)/16:1(9Z)) + Cytidine monophosphate
PG(18:0/18:1(9Z)) + CDP-DG(18:1(11Z)/18:0) => CL(18:0/18:1(9Z)/18:1(11Z)/18:0) + Cytidine monophosphate
PG(18:0/18:1(9Z)) + CDP-DG(18:1(11Z)/18:1(11Z)) => CL(18:0/18:1(9Z)/18:1(11Z)/18:1(11Z)) + Cytidine monophosphate
PG(18:0/18:1(9Z)) + CDP-DG(18:1(11Z)/18:1(9Z)) => CL(18:0/18:1(9Z)/18:1(11Z)/18:1(9Z)) + Cytidine monophosphate
PG(18:0/18:1(9Z)) + CDP-DG(18:1(11Z)/18:2(9Z,12Z)) => CL(18:0/18:1(9Z)/18:1(11Z)/18:2(9Z,12Z)) + Cytidine monophosphate
PG(18:0/18:1(9Z)) + CDP-DG(18:1(11Z)/20:4(5Z,8Z,11Z,14Z)) => CL(18:0/18:1(9Z)/18:1(11Z)/20:4(5Z,8Z,11Z,14Z)) + Cytidine monophosphate
PG(18:0/18:1(9Z)) + CDP-DG(18:1(11Z)/22:5(4Z,7Z,10Z,13Z,16Z)) => CL(18:0/18:1(9Z)/18:1(11Z)/22:5(4Z,7Z,10Z,13Z,16Z)) + Cytidine monophosphate
PG(18:0/18:1(9Z)) + CDP-DG(18:1(11Z)/22:5(7Z,10Z,13Z,16Z,19Z)) => CL(18:0/18:1(9Z)/18:1(11Z)/22:5(7Z,10Z,13Z,16Z,19Z)) + Cytidine monophosphate
PG(18:0/18:1(9Z)) + CDP-DG(18:1(11Z)/22:6(4Z,7Z,10Z,13Z,16Z,19Z)) => CL(18:0/18:1(9Z)/18:1(11Z)/22:6(4Z,7Z,10Z,13Z,16Z,19Z)) + Cytidine monophosphate
PG(18:0/18:1(9Z)) + CDP-DG(18:1(9Z)/16:0) => CL(18:0/18:1(9Z)/18:1(9Z)/16:0) + Cytidine monophosphate
PG(18:0/18:1(9Z)) + CDP-DG(18:1(9Z)/16:1(9Z)) => CL(18:0/18:1(9Z)/18:1(9Z)/16:1(9Z)) + Cytidine monophosphate
PG(18:0/18:1(9Z)) + CDP-DG(18:1(9Z)/18:0) => CL(18:0/18:1(9Z)/18:1(9Z)/18:0) + Cytidine monophosphate
PG(18:0/18:1(9Z)) + CDP-DG(18:1(9Z)/18:1(11Z)) => CL(18:0/18:1(9Z)/18:1(9Z)/18:1(11Z)) + Cytidine monophosphate
PG(18:0/18:1(9Z)) + CDP-DG(18:1(9Z)/18:1(9Z)) => CL(18:0/18:1(9Z)/18:1(9Z)/18:1(9Z)) + Cytidine monophosphate
PG(18:0/18:1(9Z)) + CDP-DG(18:1(9Z)/18:2(9Z,12Z)) => CL(18:0/18:1(9Z)/18:1(9Z)/18:2(9Z,12Z)) + Cytidine monophosphate
PG(18:0/18:1(9Z)) + CDP-DG(18:1(9Z)/20:4(5Z,8Z,11Z,14Z)) => CL(18:0/18:1(9Z)/18:1(9Z)/20:4(5Z,8Z,11Z,14Z)) + Cytidine monophosphate
PG(18:0/18:1(9Z)) + CDP-DG(18:1(9Z)/22:5(4Z,7Z,10Z,13Z,16Z)) => CL(18:0/18:1(9Z)/18:1(9Z)/22:5(4Z,7Z,10Z,13Z,16Z)) + Cytidine monophosphate
PG(18:0/18:1(9Z)) + CDP-DG(18:1(9Z)/22:5(7Z,10Z,13Z,16Z,19Z)) => CL(18:0/18:1(9Z)/18:1(9Z)/22:5(7Z,10Z,13Z,16Z,19Z)) + Cytidine monophosphate
PG(18:0/18:1(9Z)) + CDP-DG(18:1(9Z)/22:6(4Z,7Z,10Z,13Z,16Z,19Z)) => CL(18:0/18:1(9Z)/18:1(9Z)/22:6(4Z,7Z,10Z,13Z,16Z,19Z)) + Cytidine monophosphate
PG(18:0/18:1(9Z)) + CDP-DG(18:2(9Z,12Z)/18:0) => CL(18:0/18:1(9Z)/18:2(9Z,12Z)/18:0) + Cytidine monophosphate
PG(18:0/18:1(9Z)) + CDP-DG(18:2(9Z,12Z)/18:1(11Z)) => CL(18:0/18:1(9Z)/18:2(9Z,12Z)/18:1(11Z)) + Cytidine monophosphate
PG(18:0/18:1(9Z)) + CDP-DG(18:2(9Z,12Z)/18:1(9Z)) => CL(18:0/18:1(9Z)/18:2(9Z,12Z)/18:1(9Z)) + Cytidine monophosphate
PG(18:0/18:1(9Z)) + CDP-DG(18:2(9Z,12Z)/18:2(9Z,12Z)) => CL(18:0/18:1(9Z)/18:2(9Z,12Z)/18:2(9Z,12Z)) + Cytidine monophosphate
PG(18:0/18:1(9Z)) + CDP-DG(20:4(5Z,8Z,11Z,14Z)/18:0) => CL(18:0/18:1(9Z)/20:4(5Z,8Z,11Z,14Z)/18:0) + Cytidine monophosphate
PG(18:0/18:1(9Z)) + CDP-DG(20:4(5Z,8Z,11Z,14Z)/18:1(11Z)) => CL(18:0/18:1(9Z)/20:4(5Z,8Z,11Z,14Z)/18:1(11Z)) + Cytidine monophosphate
PG(18:0/18:1(9Z)) + CDP-DG(20:4(5Z,8Z,11Z,14Z)/18:1(9Z)) => CL(18:0/18:1(9Z)/20:4(5Z,8Z,11Z,14Z)/18:1(9Z)) + Cytidine monophosphate
PG(18:0/18:1(9Z)) + CDP-DG(20:4(5Z,8Z,11Z,14Z)/20:4(5Z,8Z,11Z,14Z)) => CL(18:0/18:1(9Z)/20:4(5Z,8Z,11Z,14Z)/20:4(5Z,8Z,11Z,14Z)) + Cytidine monophosphate
PG(18:0/18:1(9Z)) + CDP-DG(22:5(4Z,7Z,10Z,13Z,16Z)/18:0) => CL(18:0/18:1(9Z)/22:5(4Z,7Z,10Z,13Z,16Z)/18:0) + Cytidine monophosphate
PG(18:0/18:1(9Z)) + CDP-DG(22:5(4Z,7Z,10Z,13Z,16Z)/18:1(11Z)) => CL(18:0/18:1(9Z)/22:5(4Z,7Z,10Z,13Z,16Z)/18:1(11Z)) + Cytidine monophosphate
PG(18:0/18:1(9Z)) + CDP-DG(22:5(4Z,7Z,10Z,13Z,16Z)/18:1(9Z)) => CL(18:0/18:1(9Z)/22:5(4Z,7Z,10Z,13Z,16Z)/18:1(9Z)) + Cytidine monophosphate
PG(18:0/18:1(9Z)) + CDP-DG(22:5(4Z,7Z,10Z,13Z,16Z)/22:5(4Z,7Z,10Z,13Z,16Z)) => CL(18:0/18:1(9Z)/22:5(4Z,7Z,10Z,13Z,16Z)/22:5(4Z,7Z,10Z,13Z,16Z)) + Cytidine monophosphate
PG(18:0/18:1(9Z)) + CDP-DG(22:5(4Z,7Z,10Z,13Z,16Z)/22:5(7Z,10Z,13Z,16Z,19Z)) => CL(18:0/18:1(9Z)/22:5(4Z,7Z,10Z,13Z,16Z)/22:5(7Z,10Z,13Z,16Z,19Z)) + Cytidine monophosphate
PG(18:0/18:1(9Z)) + CDP-DG(22:5(7Z,10Z,13Z,16Z,19Z)/18:0) => CL(18:0/18:1(9Z)/22:5(7Z,10Z,13Z,16Z,19Z)/18:0) + Cytidine monophosphate
PG(18:0/18:1(9Z)) + CDP-DG(22:5(7Z,10Z,13Z,16Z,19Z)/18:1(11Z)) => CL(18:0/18:1(9Z)/22:5(7Z,10Z,13Z,16Z,19Z)/18:1(11Z)) + Cytidine monophosphate
PG(18:0/18:1(9Z)) + CDP-DG(22:5(7Z,10Z,13Z,16Z,19Z)/18:1(9Z)) => CL(18:0/18:1(9Z)/22:5(7Z,10Z,13Z,16Z,19Z)/18:1(9Z)) + Cytidine monophosphate
PG(18:0/18:1(9Z)) + CDP-DG(22:5(7Z,10Z,13Z,16Z,19Z)/22:5(4Z,7Z,10Z,13Z,16Z)) => CL(18:0/18:1(9Z)/22:5(7Z,10Z,13Z,16Z,19Z)/22:5(4Z,7Z,10Z,13Z,16Z)) + Cytidine monophosphate
PG(18:0/18:1(9Z)) + CDP-DG(22:5(7Z,10Z,13Z,16Z,19Z)/22:5(7Z,10Z,13Z,16Z,19Z)) => CL(18:0/18:1(9Z)/22:5(7Z,10Z,13Z,16Z,19Z)/22:5(7Z,10Z,13Z,16Z,19Z)) + Cytidine monophosphate
PG(18:0/18:1(9Z)) + CDP-DG(22:6(4Z,7Z,10Z,13Z,16Z,19Z)/18:0) => CL(18:0/18:1(9Z)/22:6(4Z,7Z,10Z,13Z,16Z,19Z)/18:0) + Cytidine monophosphate
PG(18:0/18:1(9Z)) + CDP-DG(22:6(4Z,7Z,10Z,13Z,16Z,19Z)/18:1(11Z)) => CL(18:0/18:1(9Z)/22:6(4Z,7Z,10Z,13Z,16Z,19Z)/18:1(11Z)) + Cytidine monophosphate
PG(18:0/18:1(9Z)) + CDP-DG(22:6(4Z,7Z,10Z,13Z,16Z,19Z)/18:1(9Z)) => CL(18:0/18:1(9Z)/22:6(4Z,7Z,10Z,13Z,16Z,19Z)/18:1(9Z)) + Cytidine monophosphate
PG(18:0/18:1(9Z)) + CDP-DG(22:6(4Z,7Z,10Z,13Z,16Z,19Z)/22:6(4Z,7Z,10Z,13Z,16Z,19Z)) => CL(18:0/18:1(9Z)/22:6(4Z,7Z,10Z,13Z,16Z,19Z)/22:6(4Z,7Z,10Z,13Z,16Z,19Z)) + Cytidine monophosphate
PG(18:0/18:2(9Z,12Z)) + CDP-DG(16:1(9Z)/16:1(9Z)) => CL(18:0/18:2(9Z,12Z)/16:1(9Z)/16:1(9Z)) + Cytidine monophosphate
PG(18:0/18:2(9Z,12Z)) + CDP-DG(16:1(9Z)/18:0) => CL(18:0/18:2(9Z,12Z)/16:1(9Z)/18:0) + Cytidine monophosphate
PG(18:0/18:2(9Z,12Z)) + CDP-DG(16:1(9Z)/18:2(9Z,12Z)) => CL(18:0/18:2(9Z,12Z)/16:1(9Z)/18:2(9Z,12Z)) + Cytidine monophosphate
PG(18:0/18:2(9Z,12Z)) + CDP-DG(18:0/18:2(9Z,12Z)) => CL(18:0/18:2(9Z,12Z)/18:0/18:2(9Z,12Z)) + Cytidine monophosphate
PG(18:0/18:2(9Z,12Z)) + CDP-DG(18:0/20:4(5Z,8Z,11Z,14Z)) => CL(18:0/18:2(9Z,12Z)/18:0/20:4(5Z,8Z,11Z,14Z)) + Cytidine monophosphate
PG(18:0/18:2(9Z,12Z)) + CDP-DG(18:0/22:5(4Z,7Z,10Z,13Z,16Z)) => CL(18:0/18:2(9Z,12Z)/18:0/22:5(4Z,7Z,10Z,13Z,16Z)) + Cytidine monophosphate
PG(18:0/18:2(9Z,12Z)) + CDP-DG(18:0/22:5(7Z,10Z,13Z,16Z,19Z)) => CL(18:0/18:2(9Z,12Z)/18:0/22:5(7Z,10Z,13Z,16Z,19Z)) + Cytidine monophosphate
PG(18:0/18:2(9Z,12Z)) + CDP-DG(18:0/22:6(4Z,7Z,10Z,13Z,16Z,19Z)) => CL(18:0/18:2(9Z,12Z)/18:0/22:6(4Z,7Z,10Z,13Z,16Z,19Z)) + Cytidine monophosphate
PG(18:0/18:2(9Z,12Z)) + CDP-DG(18:1(11Z)/18:0) => CL(18:0/18:2(9Z,12Z)/18:1(11Z)/18:0) + Cytidine monophosphate
PG(18:0/18:2(9Z,12Z)) + CDP-DG(18:1(11Z)/18:1(11Z)) => CL(18:0/18:2(9Z,12Z)/18:1(11Z)/18:1(11Z)) + Cytidine monophosphate
PG(18:0/18:2(9Z,12Z)) + CDP-DG(18:1(11Z)/18:1(9Z)) => CL(18:0/18:2(9Z,12Z)/18:1(11Z)/18:1(9Z)) + Cytidine monophosphate
PG(18:0/18:2(9Z,12Z)) + CDP-DG(18:1(11Z)/18:2(9Z,12Z)) => CL(18:0/18:2(9Z,12Z)/18:1(11Z)/18:2(9Z,12Z)) + Cytidine monophosphate
PG(18:0/18:2(9Z,12Z)) + CDP-DG(18:1(9Z)/18:0) => CL(18:0/18:2(9Z,12Z)/18:1(9Z)/18:0) + Cytidine monophosphate
PG(18:0/18:2(9Z,12Z)) + CDP-DG(18:1(9Z)/18:1(11Z)) => CL(18:0/18:2(9Z,12Z)/18:1(9Z)/18:1(11Z)) + Cytidine monophosphate
PG(18:0/18:2(9Z,12Z)) + CDP-DG(18:1(9Z)/18:1(9Z)) => CL(18:0/18:2(9Z,12Z)/18:1(9Z)/18:1(9Z)) + Cytidine monophosphate
PG(18:0/18:2(9Z,12Z)) + CDP-DG(18:1(9Z)/18:2(9Z,12Z)) => CL(18:0/18:2(9Z,12Z)/18:1(9Z)/18:2(9Z,12Z)) + Cytidine monophosphate
PG(18:0/18:2(9Z,12Z)) + CDP-DG(18:2(9Z,12Z)/16:0) => CL(18:0/18:2(9Z,12Z)/18:2(9Z,12Z)/16:0) + Cytidine monophosphate
PG(18:0/18:2(9Z,12Z)) + CDP-DG(18:2(9Z,12Z)/16:1(9Z)) => CL(18:0/18:2(9Z,12Z)/18:2(9Z,12Z)/16:1(9Z)) + Cytidine monophosphate
PG(18:0/18:2(9Z,12Z)) + CDP-DG(18:2(9Z,12Z)/18:0) => CL(18:0/18:2(9Z,12Z)/18:2(9Z,12Z)/18:0) + Cytidine monophosphate
PG(18:0/18:2(9Z,12Z)) + CDP-DG(18:2(9Z,12Z)/18:1(11Z)) => CL(18:0/18:2(9Z,12Z)/18:2(9Z,12Z)/18:1(11Z)) + Cytidine monophosphate
PG(18:0/18:2(9Z,12Z)) + CDP-DG(18:2(9Z,12Z)/18:1(9Z)) => CL(18:0/18:2(9Z,12Z)/18:2(9Z,12Z)/18:1(9Z)) + Cytidine monophosphate
PG(18:0/18:2(9Z,12Z)) + CDP-DG(18:2(9Z,12Z)/18:2(9Z,12Z)) => CL(18:0/18:2(9Z,12Z)/18:2(9Z,12Z)/18:2(9Z,12Z)) + Cytidine monophosphate
PG(18:0/18:2(9Z,12Z)) + CDP-DG(18:2(9Z,12Z)/20:4(5Z,8Z,11Z,14Z)) => CL(18:0/18:2(9Z,12Z)/18:2(9Z,12Z)/20:4(5Z,8Z,11Z,14Z)) + Cytidine monophosphate
PG(18:0/18:2(9Z,12Z)) + CDP-DG(18:2(9Z,12Z)/22:5(4Z,7Z,10Z,13Z,16Z)) => CL(18:0/18:2(9Z,12Z)/18:2(9Z,12Z)/22:5(4Z,7Z,10Z,13Z,16Z)) + Cytidine monophosphate
PG(18:0/18:2(9Z,12Z)) + CDP-DG(18:2(9Z,12Z)/22:5(7Z,10Z,13Z,16Z,19Z)) => CL(18:0/18:2(9Z,12Z)/18:2(9Z,12Z)/22:5(7Z,10Z,13Z,16Z,19Z)) + Cytidine monophosphate
PG(18:0/18:2(9Z,12Z)) + CDP-DG(18:2(9Z,12Z)/22:6(4Z,7Z,10Z,13Z,16Z,19Z)) => CL(18:0/18:2(9Z,12Z)/18:2(9Z,12Z)/22:6(4Z,7Z,10Z,13Z,16Z,19Z)) + Cytidine monophosphate
PG(18:0/18:2(9Z,12Z)) + CDP-DG(20:4(5Z,8Z,11Z,14Z)/18:0) => CL(18:0/18:2(9Z,12Z)/20:4(5Z,8Z,11Z,14Z)/18:0) + Cytidine monophosphate
PG(18:0/18:2(9Z,12Z)) + CDP-DG(20:4(5Z,8Z,11Z,14Z)/18:2(9Z,12Z)) => CL(18:0/18:2(9Z,12Z)/20:4(5Z,8Z,11Z,14Z)/18:2(9Z,12Z)) + Cytidine monophosphate
PG(18:0/18:2(9Z,12Z)) + CDP-DG(20:4(5Z,8Z,11Z,14Z)/20:4(5Z,8Z,11Z,14Z)) => CL(18:0/18:2(9Z,12Z)/20:4(5Z,8Z,11Z,14Z)/20:4(5Z,8Z,11Z,14Z)) + Cytidine monophosphate
PG(18:0/18:2(9Z,12Z)) + CDP-DG(22:5(4Z,7Z,10Z,13Z,16Z)/18:0) => CL(18:0/18:2(9Z,12Z)/22:5(4Z,7Z,10Z,13Z,16Z)/18:0) + Cytidine monophosphate
PG(18:0/18:2(9Z,12Z)) + CDP-DG(22:5(4Z,7Z,10Z,13Z,16Z)/18:2(9Z,12Z)) => CL(18:0/18:2(9Z,12Z)/22:5(4Z,7Z,10Z,13Z,16Z)/18:2(9Z,12Z)) + Cytidine monophosphate
PG(18:0/18:2(9Z,12Z)) + CDP-DG(22:5(4Z,7Z,10Z,13Z,16Z)/22:5(4Z,7Z,10Z,13Z,16Z)) => CL(18:0/18:2(9Z,12Z)/22:5(4Z,7Z,10Z,13Z,16Z)/22:5(4Z,7Z,10Z,13Z,16Z)) + Cytidine monophosphate
PG(18:0/18:2(9Z,12Z)) + CDP-DG(22:5(4Z,7Z,10Z,13Z,16Z)/22:5(7Z,10Z,13Z,16Z,19Z)) => CL(18:0/18:2(9Z,12Z)/22:5(4Z,7Z,10Z,13Z,16Z)/22:5(7Z,10Z,13Z,16Z,19Z)) + Cytidine monophosphate
PG(18:0/18:2(9Z,12Z)) + CDP-DG(22:5(7Z,10Z,13Z,16Z,19Z)/18:0) => CL(18:0/18:2(9Z,12Z)/22:5(7Z,10Z,13Z,16Z,19Z)/18:0) + Cytidine monophosphate
PG(18:0/18:2(9Z,12Z)) + CDP-DG(22:5(7Z,10Z,13Z,16Z,19Z)/18:2(9Z,12Z)) => CL(18:0/18:2(9Z,12Z)/22:5(7Z,10Z,13Z,16Z,19Z)/18:2(9Z,12Z)) + Cytidine monophosphate
PG(18:0/18:2(9Z,12Z)) + CDP-DG(22:5(7Z,10Z,13Z,16Z,19Z)/22:5(4Z,7Z,10Z,13Z,16Z)) => CL(18:0/18:2(9Z,12Z)/22:5(7Z,10Z,13Z,16Z,19Z)/22:5(4Z,7Z,10Z,13Z,16Z)) + Cytidine monophosphate
PG(18:0/18:2(9Z,12Z)) + CDP-DG(22:5(7Z,10Z,13Z,16Z,19Z)/22:5(7Z,10Z,13Z,16Z,19Z)) => CL(18:0/18:2(9Z,12Z)/22:5(7Z,10Z,13Z,16Z,19Z)/22:5(7Z,10Z,13Z,16Z,19Z)) + Cytidine monophosphate
PG(18:0/18:2(9Z,12Z)) + CDP-DG(22:6(4Z,7Z,10Z,13Z,16Z,19Z)/18:0) => CL(18:0/18:2(9Z,12Z)/22:6(4Z,7Z,10Z,13Z,16Z,19Z)/18:0) + Cytidine monophosphate
PG(18:0/18:2(9Z,12Z)) + CDP-DG(22:6(4Z,7Z,10Z,13Z,16Z,19Z)/18:2(9Z,12Z)) => CL(18:0/18:2(9Z,12Z)/22:6(4Z,7Z,10Z,13Z,16Z,19Z)/18:2(9Z,12Z)) + Cytidine monophosphate
PG(18:0/18:2(9Z,12Z)) + CDP-DG(22:6(4Z,7Z,10Z,13Z,16Z,19Z)/22:6(4Z,7Z,10Z,13Z,16Z,19Z)) => CL(18:0/18:2(9Z,12Z)/22:6(4Z,7Z,10Z,13Z,16Z,19Z)/22:6(4Z,7Z,10Z,13Z,16Z,19Z)) + Cytidine monophosphate
PG(18:0/20:4(5Z,8Z,11Z,14Z)) + CDP-DG(16:1(9Z)/16:1(9Z)) => CL(18:0/20:4(5Z,8Z,11Z,14Z)/16:1(9Z)/16:1(9Z)) + Cytidine monophosphate
PG(18:0/20:4(5Z,8Z,11Z,14Z)) + CDP-DG(16:1(9Z)/18:0) => CL(18:0/20:4(5Z,8Z,11Z,14Z)/16:1(9Z)/18:0) + Cytidine monophosphate
PG(18:0/20:4(5Z,8Z,11Z,14Z)) + CDP-DG(16:1(9Z)/20:4(5Z,8Z,11Z,14Z)) => CL(18:0/20:4(5Z,8Z,11Z,14Z)/16:1(9Z)/20:4(5Z,8Z,11Z,14Z)) + Cytidine monophosphate
PG(18:0/20:4(5Z,8Z,11Z,14Z)) + CDP-DG(18:0/20:4(5Z,8Z,11Z,14Z)) => CL(18:0/20:4(5Z,8Z,11Z,14Z)/18:0/20:4(5Z,8Z,11Z,14Z)) + Cytidine monophosphate
PG(18:0/20:4(5Z,8Z,11Z,14Z)) + CDP-DG(18:0/22:5(4Z,7Z,10Z,13Z,16Z)) => CL(18:0/20:4(5Z,8Z,11Z,14Z)/18:0/22:5(4Z,7Z,10Z,13Z,16Z)) + Cytidine monophosphate
PG(18:0/20:4(5Z,8Z,11Z,14Z)) + CDP-DG(18:0/22:5(7Z,10Z,13Z,16Z,19Z)) => CL(18:0/20:4(5Z,8Z,11Z,14Z)/18:0/22:5(7Z,10Z,13Z,16Z,19Z)) + Cytidine monophosphate
PG(18:0/20:4(5Z,8Z,11Z,14Z)) + CDP-DG(18:0/22:6(4Z,7Z,10Z,13Z,16Z,19Z)) => CL(18:0/20:4(5Z,8Z,11Z,14Z)/18:0/22:6(4Z,7Z,10Z,13Z,16Z,19Z)) + Cytidine monophosphate
PG(18:0/20:4(5Z,8Z,11Z,14Z)) + CDP-DG(18:1(11Z)/18:0) => CL(18:0/20:4(5Z,8Z,11Z,14Z)/18:1(11Z)/18:0) + Cytidine monophosphate
PG(18:0/20:4(5Z,8Z,11Z,14Z)) + CDP-DG(18:1(11Z)/18:1(11Z)) => CL(18:0/20:4(5Z,8Z,11Z,14Z)/18:1(11Z)/18:1(11Z)) + Cytidine monophosphate
PG(18:0/20:4(5Z,8Z,11Z,14Z)) + CDP-DG(18:1(11Z)/18:1(9Z)) => CL(18:0/20:4(5Z,8Z,11Z,14Z)/18:1(11Z)/18:1(9Z)) + Cytidine monophosphate
PG(18:0/20:4(5Z,8Z,11Z,14Z)) + CDP-DG(18:1(11Z)/20:4(5Z,8Z,11Z,14Z)) => CL(18:0/20:4(5Z,8Z,11Z,14Z)/18:1(11Z)/20:4(5Z,8Z,11Z,14Z)) + Cytidine monophosphate
PG(18:0/20:4(5Z,8Z,11Z,14Z)) + CDP-DG(18:1(9Z)/18:0) => CL(18:0/20:4(5Z,8Z,11Z,14Z)/18:1(9Z)/18:0) + Cytidine monophosphate
PG(18:0/20:4(5Z,8Z,11Z,14Z)) + CDP-DG(18:1(9Z)/18:1(11Z)) => CL(18:0/20:4(5Z,8Z,11Z,14Z)/18:1(9Z)/18:1(11Z)) + Cytidine monophosphate
PG(18:0/20:4(5Z,8Z,11Z,14Z)) + CDP-DG(18:1(9Z)/18:1(9Z)) => CL(18:0/20:4(5Z,8Z,11Z,14Z)/18:1(9Z)/18:1(9Z)) + Cytidine monophosphate
PG(18:0/20:4(5Z,8Z,11Z,14Z)) + CDP-DG(18:1(9Z)/20:4(5Z,8Z,11Z,14Z)) => CL(18:0/20:4(5Z,8Z,11Z,14Z)/18:1(9Z)/20:4(5Z,8Z,11Z,14Z)) + Cytidine monophosphate
PG(18:0/20:4(5Z,8Z,11Z,14Z)) + CDP-DG(18:2(9Z,12Z)/18:0) => CL(18:0/20:4(5Z,8Z,11Z,14Z)/18:2(9Z,12Z)/18:0) + Cytidine monophosphate
PG(18:0/20:4(5Z,8Z,11Z,14Z)) + CDP-DG(18:2(9Z,12Z)/18:2(9Z,12Z)) => CL(18:0/20:4(5Z,8Z,11Z,14Z)/18:2(9Z,12Z)/18:2(9Z,12Z)) + Cytidine monophosphate
PG(18:0/20:4(5Z,8Z,11Z,14Z)) + CDP-DG(18:2(9Z,12Z)/20:4(5Z,8Z,11Z,14Z)) => CL(18:0/20:4(5Z,8Z,11Z,14Z)/18:2(9Z,12Z)/20:4(5Z,8Z,11Z,14Z)) + Cytidine monophosphate
PG(18:0/20:4(5Z,8Z,11Z,14Z)) + CDP-DG(20:4(5Z,8Z,11Z,14Z)/16:0) => CL(18:0/20:4(5Z,8Z,11Z,14Z)/20:4(5Z,8Z,11Z,14Z)/16:0) + Cytidine monophosphate
PG(18:0/20:4(5Z,8Z,11Z,14Z)) + CDP-DG(20:4(5Z,8Z,11Z,14Z)/16:1(9Z)) => CL(18:0/20:4(5Z,8Z,11Z,14Z)/20:4(5Z,8Z,11Z,14Z)/16:1(9Z)) + Cytidine monophosphate
PG(18:0/20:4(5Z,8Z,11Z,14Z)) + CDP-DG(20:4(5Z,8Z,11Z,14Z)/18:0) => CL(18:0/20:4(5Z,8Z,11Z,14Z)/20:4(5Z,8Z,11Z,14Z)/18:0) + Cytidine monophosphate
PG(18:0/20:4(5Z,8Z,11Z,14Z)) + CDP-DG(20:4(5Z,8Z,11Z,14Z)/18:1(11Z)) => CL(18:0/20:4(5Z,8Z,11Z,14Z)/20:4(5Z,8Z,11Z,14Z)/18:1(11Z)) + Cytidine monophosphate
PG(18:0/20:4(5Z,8Z,11Z,14Z)) + CDP-DG(20:4(5Z,8Z,11Z,14Z)/18:1(9Z)) => CL(18:0/20:4(5Z,8Z,11Z,14Z)/20:4(5Z,8Z,11Z,14Z)/18:1(9Z)) + Cytidine monophosphate
PG(18:0/20:4(5Z,8Z,11Z,14Z)) + CDP-DG(20:4(5Z,8Z,11Z,14Z)/18:2(9Z,12Z)) => CL(18:0/20:4(5Z,8Z,11Z,14Z)/20:4(5Z,8Z,11Z,14Z)/18:2(9Z,12Z)) + Cytidine monophosphate

Enzyme or complex: Cardiolipin synthase (CRLS1 protein, CRLS1, UniProt A5PJS7) (part 8 of 23)